Lipoic acid metabolism - Bacillus thuringiensis HD-789
KEGG pathway btn00785
Organism: Bacillus thuringiensis HD-789 (Prokaryotes > Bacteria > Bacilli > Bacillus)
Projected from a reference pathway through KEGG orthologs, so not all of it need apply to this organism.
Class: Metabolism > Metabolism of cofactors and vitamins

Pyruvate oxidation, pyruvate => acetyl-CoA (module M00307, complete in this genome)
1. Pyruvate + Thiamin diphosphate => 2-(alpha-Hydroxyethyl)thiamine diphosphate. Pyruvate + Thiamin diphosphate <=> 2-(alpha-Hydroxyethyl)thiamine diphosphate + CO2 (R00014, EC 1.2.4.1). Catalysed by pyruvate dehydrogenase E1 component subunit alpha: BTF1_18165; pyruvate dehydrogenase E1 component subunit beta: BTF1_18160.
2. 2-(alpha-Hydroxyethyl)thiamine diphosphate + Enzyme N6-(lipoyl)lysine <=> [Dihydrolipoyllysine-residue acetyltransferase] S-acetyldihydrolipoyllysine + Thiamin diphosphate (R03270, EC 1.2.4.1). Catalysed by pyruvate dehydrogenase E1 component subunit alpha: BTF1_18165; pyruvate dehydrogenase E1 component subunit beta: BTF1_18160.
3. [Dihydrolipoyllysine-residue acetyltransferase] S-acetyldihydrolipoyllysine => Acetyl-CoA + Enzyme N6-(dihydrolipoyl)lysine. Acetyl-CoA + Enzyme N6-(dihydrolipoyl)lysine <=> CoA + [Dihydrolipoyllysine-residue acetyltransferase] S-acetyldihydrolipoyllysine (R02569, EC 2.3.1.12). Catalysed by pyruvate dehydrogenase E2 component (dihydrolipoyllysine-residue acetyltransferase): BTF1_11385, BTF1_18155.
- Alternative to steps 1-3: Pyruvate => Acetyl-CoA. Pyruvate + CoA + NAD+ <=> Acetyl-CoA + CO2 + NADH + H+ (R00209, EC 1.2.1.104). Catalysed by pyruvate dehydrogenase E1 component subunit alpha: BTF1_18165; pyruvate dehydrogenase E1 component subunit beta: BTF1_18160; dihydrolipoyl dehydrogenase: BTF1_10495, BTF1_19140, acoL (BTF1_11380), BTF1_18150; pyruvate dehydrogenase E2 component (dihydrolipoyllysine-residue acetyltransferase): BTF1_11385, BTF1_18155.
4. Enzyme N6-(dihydrolipoyl)lysine <=> Enzyme N6-(lipoyl)lysine. Enzyme N6-(dihydrolipoyl)lysine + NAD+ <=> Enzyme N6-(lipoyl)lysine + NADH + H+ (R07618, EC 1.8.1.4). Catalysed by dihydrolipoyl dehydrogenase: BTF1_10495, BTF1_19140, acoL, BTF1_18150.

Glycine cleavage system (module M00621, complete in this genome)
1. Glycine + Lipoylprotein <=> [Protein]-S8-aminomethyldihydrolipoyllysine + CO2 (R03425, EC 1.4.4.2). Catalysed by glycine cleavage system P protein (glycine dehydrogenase) subunit 1: BTF1_19505; glycine cleavage system P protein (glycine dehydrogenase) subunit 2: BTF1_19500.
2. [Protein]-S8-aminomethyldihydrolipoyllysine + Tetrahydrofolate <=> Dihydrolipoylprotein + 5,10-Methylenetetrahydrofolate + Ammonia (R04125, EC 2.1.2.10). Catalysed by glycine cleavage system T protein (aminomethyltransferase): gcvT (BTF1_19510).
3. Dihydrolipoylprotein <=> Lipoylprotein. Dihydrolipoylprotein + NAD+ <=> Lipoylprotein + NADH + H+ (R03815, EC 1.8.1.4). Catalysed by dihydrolipoyl dehydrogenase: BTF1_10495, BTF1_19140, acoL, BTF1_18150.
4. From the substrate of step 2: Glycine + Tetrahydrofolate => Ammonia + 5,10-Methylenetetrahydrofolate. Glycine + Tetrahydrofolate + NAD+ <=> 5,10-Methylenetetrahydrofolate + Ammonia + CO2 + NADH + H+ (R01221, EC 1.4.1.27). Catalysed by glycine cleavage system P protein (glycine dehydrogenase) subunit 1: BTF1_19505; glycine cleavage system P protein (glycine dehydrogenase) subunit 2: BTF1_19500; dihydrolipoyl dehydrogenase: BTF1_10495, BTF1_19140, acoL, BTF1_18150; glycine cleavage system T protein (aminomethyltransferase): gcvT; glycine cleavage system H protein: BTF1_23500.

Lipoic acid biosynthesis, animals and bacteria, octanoyl-ACP => dihydrolipoyl-H => dihydrolipoyl-E2 (module M00883, complete in this genome)
1. Octanoyl-[acp] => [Glycine cleavage system H]-N6-octanoyl-L-lysine. Octanoyl-[acp] + Glycine cleavage system H <=> [Glycine cleavage system H]-N6-octanoyl-L-lysine + Acyl-carrier protein (R12428, EC 2.3.1.181). Catalysed by lipoyl(octanoyl) transferase: BTF1_19445.
2. [Glycine cleavage system H]-N6-octanoyl-L-lysine => Dihydrolipoylprotein. [Glycine cleavage system H]-N6-octanoyl-L-lysine + [Fe-S] cluster scaffold protein carrying a [4Fe-4S]2+ cluster + 2 S-Adenosyl-L-methionine + 2 Reduced [2Fe-2S] ferredoxin + 8 H+ <=> Dihydrolipoylprotein + [Fe-S] cluster scaffold protein + 2 Hydrogen sulfide + 4 Fe2+ + 2 L-Methionine + 2 5'-Deoxyadenosine + 2 Oxidized [2Fe-2S] ferredoxin (R12424, EC 2.8.1.8). Catalysed by lipoyl synthase: BTF1_23415.
3. Dihydrolipoylprotein => Enzyme N6-(dihydrolipoyl)lysine. Dihydrolipoylprotein + Lipoyl-carrier protein E2 <=> Glycine cleavage system H + Enzyme N6-(dihydrolipoyl)lysine (R12432, EC 2.3.1.204). Catalysed by lipoyl-[GcvH]:protein N-lipoyltransferase: BTF1_25415.

Further reactions
- [Lipoyl-carrier protein E2]-N6-octanoyl-L-lysine => Enzyme N6-(dihydrolipoyl)lysine. [Lipoyl-carrier protein E2]-N6-octanoyl-L-lysine + [Fe-S] cluster scaffold protein carrying a [4Fe-4S]2+ cluster + 2 S-Adenosyl-L-methionine + 2 Reduced [2Fe-2S] ferredoxin + 8 H+ <=> Enzyme N6-(dihydrolipoyl)lysine + [Fe-S] cluster scaffold protein + 2 Hydrogen sulfide + 4 Fe2+ + 2 L-Methionine + 2 5'-Deoxyadenosine + 2 Oxidized [2Fe-2S] ferredoxin (R12423, EC 2.8.1.8). Catalysed by lipoyl synthase: BTF1_23415.
- Links Enzyme N6-(dihydrolipoyl)lysine + 2-Methylpropanoyl-CoA and [Dihydrolipoyllysine-residue (2-methylpropanoyl)transferase] S-(2-methylpropanoyl)dihydrolipoyllysine. 2-Methylpropanoyl-CoA + Enzyme N6-(dihydrolipoyl)lysine <=> CoA + [Dihydrolipoyllysine-residue (2-methylpropanoyl)transferase] S-(2-methylpropanoyl)dihydrolipoyllysine (R02662, EC 2.3.1.168). Catalysed by 2-oxoisovalerate dehydrogenase E2 component (dihydrolipoyl transacylase): BTF1_19125.
- Links Enzyme N6-(dihydrolipoyl)lysine + (S)-2-Methylbutanoyl-CoA and [Dihydrolipoyllysine-residue (2-methylpropanoyl)transferase] S-(2-methylbutanoyl)dihydrolipoyllysine. (S)-2-Methylbutanoyl-CoA + Enzyme N6-(dihydrolipoyl)lysine <=> CoA + [Dihydrolipoyllysine-residue (2-methylpropanoyl)transferase] S-(2-methylbutanoyl)dihydrolipoyllysine (R03174, EC 2.3.1.168). Catalysed by 2-oxoisovalerate dehydrogenase E2 component (dihydrolipoyl transacylase): BTF1_19125.
- Links Enzyme N6-(dihydrolipoyl)lysine + 3-Methylbutanoyl-CoA and [Dihydrolipoyllysine-residue (2-methylpropanoyl)transferase] S-(3-methylbutanoyl)dihydrolipoyllysine. 3-Methylbutanoyl-CoA + Enzyme N6-(dihydrolipoyl)lysine <=> CoA + [Dihydrolipoyllysine-residue (2-methylpropanoyl)transferase] S-(3-methylbutanoyl)dihydrolipoyllysine (R04097, EC 2.3.1.168). Catalysed by 2-oxoisovalerate dehydrogenase E2 component (dihydrolipoyl transacylase): BTF1_19125.
- 2-Oxoglutarate + Thiamin diphosphate => 3-Carboxy-1-hydroxypropyl-ThPP. 2-Oxoglutarate + Thiamin diphosphate <=> 3-Carboxy-1-hydroxypropyl-ThPP + CO2 (R00621, EC 1.2.4.2). Catalysed by 2-oxoglutarate dehydrogenase E1 component: sucA (BTF1_04010).
- 3-Carboxy-1-hydroxypropyl-ThPP + Enzyme N6-(lipoyl)lysine <=> [Dihydrolipoyllysine-residue succinyltransferase] S-succinyldihydrolipoyllysine + Thiamin diphosphate (R03316, EC 1.2.4.2). Catalysed by 2-oxoglutarate dehydrogenase E1 component: sucA.
- Links Thiamin diphosphate + 3-Methyl-2-oxobutanoic acid and 2-Methyl-1-hydroxypropyl-ThPP. 3-Methyl-2-oxobutanoic acid + Thiamin diphosphate <=> 2-Methyl-1-hydroxypropyl-ThPP + CO2 (R07599, EC 1.2.4.4). Catalysed by 2-oxoisovalerate dehydrogenase E1 component subunit alpha: BTF1_19135; 2-oxoisovalerate dehydrogenase E1 component subunit beta: BTF1_19130.
- Links 2-Methyl-1-hydroxypropyl-ThPP + Enzyme N6-(lipoyl)lysine and Thiamin diphosphate + [Dihydrolipoyllysine-residue (2-methylpropanoyl)transferase] S-(2-methylpropanoyl)dihydrolipoyllysine. 2-Methyl-1-hydroxypropyl-ThPP + Enzyme N6-(lipoyl)lysine <=> [Dihydrolipoyllysine-residue (2-methylpropanoyl)transferase] S-(2-methylpropanoyl)dihydrolipoyllysine + Thiamin diphosphate (R07600, EC 1.2.4.4). Catalysed by 2-oxoisovalerate dehydrogenase E1 component subunit alpha: BTF1_19135; 2-oxoisovalerate dehydrogenase E1 component subunit beta: BTF1_19130.
- Links Thiamin diphosphate + 4-Methyl-2-oxopentanoate and 3-Methyl-1-hydroxybutyl-ThPP. 4-Methyl-2-oxopentanoate + Thiamin diphosphate <=> 3-Methyl-1-hydroxybutyl-ThPP + CO2 (R07601, EC 1.2.4.4). Catalysed by 2-oxoisovalerate dehydrogenase E1 component subunit alpha: BTF1_19135; 2-oxoisovalerate dehydrogenase E1 component subunit beta: BTF1_19130.
- Links 3-Methyl-1-hydroxybutyl-ThPP + Enzyme N6-(lipoyl)lysine and Thiamin diphosphate + [Dihydrolipoyllysine-residue (2-methylpropanoyl)transferase] S-(3-methylbutanoyl)dihydrolipoyllysine. 3-Methyl-1-hydroxybutyl-ThPP + Enzyme N6-(lipoyl)lysine <=> [Dihydrolipoyllysine-residue (2-methylpropanoyl)transferase] S-(3-methylbutanoyl)dihydrolipoyllysine + Thiamin diphosphate (R07602, EC 1.2.4.4). Catalysed by 2-oxoisovalerate dehydrogenase E1 component subunit alpha: BTF1_19135; 2-oxoisovalerate dehydrogenase E1 component subunit beta: BTF1_19130.
- Links Thiamin diphosphate + (S)-3-Methyl-2-oxopentanoic acid and 2-Methyl-1-hydroxybutyl-ThPP. (S)-3-Methyl-2-oxopentanoic acid + Thiamin diphosphate <=> 2-Methyl-1-hydroxybutyl-ThPP + CO2 (R07603, EC 1.2.4.4). Catalysed by 2-oxoisovalerate dehydrogenase E1 component subunit alpha: BTF1_19135; 2-oxoisovalerate dehydrogenase E1 component subunit beta: BTF1_19130.
- Links 2-Methyl-1-hydroxybutyl-ThPP + Enzyme N6-(lipoyl)lysine and Thiamin diphosphate + [Dihydrolipoyllysine-residue (2-methylpropanoyl)transferase] S-(2-methylbutanoyl)dihydrolipoyllysine. 2-Methyl-1-hydroxybutyl-ThPP + Enzyme N6-(lipoyl)lysine <=> [Dihydrolipoyllysine-residue (2-methylpropanoyl)transferase] S-(2-methylbutanoyl)dihydrolipoyllysine + Thiamin diphosphate (R07604, EC 1.2.4.4). Catalysed by 2-oxoisovalerate dehydrogenase E1 component subunit alpha: BTF1_19135; 2-oxoisovalerate dehydrogenase E1 component subunit beta: BTF1_19130.
- [Dihydrolipoyllysine-residue succinyltransferase] S-glutaryldihydrolipoyllysine => Enzyme N6-(dihydrolipoyl)lysine + Glutaryl-CoA. Glutaryl-CoA + Enzyme N6-(dihydrolipoyl)lysine <=> CoA + [Dihydrolipoyllysine-residue succinyltransferase] S-glutaryldihydrolipoyllysine (R02571, EC 2.3.1.61). Catalysed by 2-oxoglutarate dehydrogenase E2 component (dihydrolipoamide succinyltransferase): BTF1_04005.
- [Dihydrolipoyllysine-residue succinyltransferase] S-succinyldihydrolipoyllysine => Succinyl-CoA + Enzyme N6-(dihydrolipoyl)lysine. Succinyl-CoA + Enzyme N6-(dihydrolipoyl)lysine <=> CoA + [Dihydrolipoyllysine-residue succinyltransferase] S-succinyldihydrolipoyllysine (R02570, EC 2.3.1.61). Catalysed by 2-oxoglutarate dehydrogenase E2 component (dihydrolipoamide succinyltransferase): BTF1_04005.
- (R)-Lipoate => Lipoyl-AMP. ATP + (R)-Lipoate <=> Diphosphate + Lipoyl-AMP (R07770, EC 6.3.1.20). Catalysed by lipoate---protein ligase: BTF1_03180.
- Octanoic acid => [Lipoyl-carrier protein E2]-N6-octanoyl-L-lysine. ATP + Octanoic acid + Lipoyl-carrier protein E2 <=> [Lipoyl-carrier protein E2]-N6-octanoyl-L-lysine + AMP + Diphosphate (R12429, EC 6.3.1.20). Catalysed by lipoate---protein ligase: BTF1_03180.
- (R)-Lipoate => Lipoylprotein. ATP + (R)-Lipoate + Glycine cleavage system H <=> Lipoylprotein + AMP + Diphosphate (R12433, EC 6.3.1.20). Catalysed by lipoate---protein ligase: BTF1_03180.
- Dihydrolipoate => Dihydrolipoyl-AMP. ATP + Dihydrolipoate <=> Dihydrolipoyl-AMP + Diphosphate (R12434). Catalysed by lipoate---protein ligase: BTF1_03180.
- (R)-Lipoate => Enzyme N6-(lipoyl)lysine. ATP + (R)-Lipoate + Lipoyl-carrier protein E2 <=> Enzyme N6-(lipoyl)lysine + AMP + Diphosphate (R12449, EC 6.3.1.20). Catalysed by lipoate---protein ligase: BTF1_03180.

Modules complete in this genome
- Glycine cleavage system (M00621)
- Pyruvate oxidation, pyruvate => acetyl-CoA (M00307)
- Lipoic acid biosynthesis, animals and bacteria, octanoyl-ACP => dihydrolipoyl-H => dihydrolipoyl-E2 (M00883)
